allOutput (diCenzo-GC/S_meliloti_pSymA_swapping): Glycolysis / Gluconeogenesis
Organism: an organism or community that the file does not name
20 reactions and 36 genes.
The model file names no subsystems; reactions are grouped by the subsystem or pathway that their identifiers have in BiGG, VMH, KEGG or MetaCyc, so a group may be only a fragment of its pathway.

- Pyruvate + ATP ⇌ ADP + Phosphoenolpyruvate in the cytosol. ATP:pyruvate O2-phosphotransferase (EC 2.7.1.40), encoded by smc04005 or (smc04005).
- 2-Phospho-D-glycerate ⇌ H2O + Phosphoenolpyruvate in the cytosol. 2-Phospho-D-glycerate hydro-lyase (EC 4.2.1.11), encoded by smc01028 or (smc01028).
- H+ + ATP + Oxaloacetate → CO2 + ADP + Phosphoenolpyruvate in the cytosol. ATP:oxaloacetate carboxy-lyase (transphosphorylating) (EC 4.1.1.49), encoded by smc02562 or (smc02562).
- NAD + Ethanol ⇌ NADH + H+ + Acetaldehyde in the cytosol. Ethanol:NAD+ oxidoreductase (EC 1.1.1.1, 1.1.1.71), encoded by (smc00105 or smc00680 or smc01816 or smc03929 or Annotated_BL225C.CDS.11716 or smc04270 or Annotated_BL225C.CDS.11080 or smc01582) or ((smc00105 or smc00680 or smc01816 or smc03929 or smc04270 or smc01582) or (Annotated_BL225C.CDS.11286)).
- NAD + H2O + Acetaldehyde → NADH + 2 H+ + Acetate in the cytosol. Acetaldehyde:NAD+ oxidoreductase (EC 1.2.1.3, 1.2.1.5), encoded by (Annotated_BL225C.CDS.11514 or Annotated_BL225C.CDS.11056) or ((Annotated_BL225C.CDS.4108 or Annotated_BL225C.CDS.4109)).
- CoA + H+ + ATP + Acetate ⇌ PPi + AMP + Acetyl-CoA in the cytosol. Acetate:CoA ligase (AMP-forming) (EC 6.2.1.1), encoded by (smc04093 or smc04095 or smc00741) or ((smc04093 or smc04095 or smc00741)).
- Acetyl-CoA + Dihydrolipoamide ⇌ CoA + S-Acetyldihydrolipoamide in the cytosol. acetyl-CoA:enzyme N6-(dihydrolipoyl)lysine S-acetyltransferase (EC 2.3.1.12), encoded by smc01032 or (smc01032).
- 2-Hydroxyethyl-ThPP + Lipoamide ⇌ TPP + S-Acetyldihydrolipoamide in the cytosol. 2-(alpha-Hydroxyethyl)thiamine diphosphate:lipoamide (EC 1.2.4.1), encoded by (smc01031 and smc01030) or ((smc01031 and smc01030)).
- TPP + H+ + Pyruvate → CO2 + 2-Hydroxyethyl-ThPP in the cytosol. pyruvate:thiamin diphosphate acetaldehydetransferase (EC 1.2.4.1, 2.2.1.6, 4.1.1.1), encoded by ((smc01431 and smc01430) or (smc01031 and smc01030)) or (((smc01431 and smc01430) or (smc01031 and smc01030)) or (Annotated_BL225C.CDS.11444)).
- TPP + Acetaldehyde ⇌ 2-Hydroxyethyl-ThPP in the cytosol. rxn00544 (EC 4.1.1.1), encoded by Annotated_BL225C.CDS.11444.
- Glucose-1-phosphate ⇌ D-glucose-6-phosphate in the cytosol. alpha-D-Glucose 1-phosphate 1,6-phosphomutase (EC 5.4.2.2, 5.4.2.5), encoded by smc03925 or (smc03925).
- D-glucose-6-phosphate ⇌ beta-D-Glucose 6-phosphate in the cytosol. alpha-D-Glucose 6-phosphate ketol-isomerase (EC 5.1.3.15, 5.3.1.9), encoded by smc02163 or (smc02163).
- beta-D-Glucose + ATP ⇌ ADP + beta-D-Glucose 6-phosphate in the cytosol. ATP:D-glucose 6-phosphotransferase (EC 2.7.1.1, 2.7.1.2), encoded by smc02835 or (smc02835).
- beta-D-Glucose 6-phosphate ⇌ D-fructose-6-phosphate in the cytosol. beta-D-Glucose 6-phosphate ketol-isomerase (EC 5.3.1.9), encoded by smc02163 or (smc02163).
- 2-Phospho-D-glycerate ⇌ 3-Phosphoglycerate in the cytosol. 2-Phospho-D-glycerate 2,3-phosphomutase (EC 5.4.2.1, 5.4.2.11, 5.4.2.12), encoded by (smc02838 or smc00006 or Annotated_BL225C.CDS.11937) or ((smc02838 or smc00006)).
- H+ + 3-Phosphoglycerate + ATP ⇌ ADP + 1,3-Bisphospho-D-glycerate in the cytosol. ATP:3-phospho-D-glycerate 1-phosphotransferase (EC 2.7.2.3), encoded by smc03981 or (smc03981).
- NAD + Phosphate + Glyceraldehyde3-phosphate ⇌ NADH + 1,3-Bisphospho-D-glycerate in the cytosol. D-Glyceraldehyde-3-phosphate:NAD+ oxidoreductase(phosphorylating) (EC 1.2.1.12, 1.2.1.59), encoded by smc03979 or (smc03979).
- NADPH + 1,3-Bisphospho-D-glycerate → NADP + Phosphate + Glyceraldehyde3-phosphate in the cytosol. D-Glyceraldehyde-3-phosphate:NADP+ oxidoreductase(phosphorylating) (EC 1.2.1.13, 1.2.1.59), encoded by smc03979 or (smc03979).
- Glyceraldehyde3-phosphate ⇌ Glycerone-phosphate in the cytosol. D-Glyceraldehyde-3-phosphate ketol-isomerase (EC 5.3.1.1), encoded by (smc01614 or smc01023) or ((smc01614 or smc01023)).
- D-Glucose ⇌ beta-D-Glucose in the cytosol. alpha-D-Glucose 1-epimerase (EC 5.1.3.3), encoded by smc03798 or (smc03798).

Genes: smc01431, smc01430, smc01031, smc01030, Annotated_BL225C.CDS.11444, smc04005, smc04093, smc04095, smc00741, smc02562, smc01028, Annotated_BL225C.CDS.11514, Annotated_BL225C.CDS.11056, Annotated_BL225C.CDS.4108, Annotated_BL225C.CDS.4109, smc00105, smc00680, smc01816, smc03929, Annotated_BL225C.CDS.11716, smc04270, Annotated_BL225C.CDS.11080, smc01582, Annotated_BL225C.CDS.11286, smc03925, smc01614, smc01023, smc03979, smc03981, smc02838, smc00006, Annotated_BL225C.CDS.11937, smc02835, smc03798, smc01032, smc02163